BiGGr 562_16323: Threonine and Lysine Metabolism
Organism: Escherichia coli (genome 562.16323)
19 reactions and 24 genes.
The model file names no subsystems; reactions are grouped by the subsystem or pathway that their identifiers have in BiGG, VMH, KEGG or MetaCyc, so a group may be only a fragment of its pathway.

reaction | equation | compartment | EC | gene rule | PMID
SDPDS: succinyl-diaminopimelate desuccinylase | H2O + N-(3-carboxylatopropionyl)-LL-2,6-diaminopimelate(2-) -> (2S,6S)-2,6-diaminopimelic acid dizwitterion + succinate(2-) | cytosol | 3.5.1.18 | BPCIENNM_01549 | -
DAPE: diaminopimelate epimerase | (2S,6S)-2,6-diaminopimelic acid dizwitterion <-> meso-2,6-diaminopimelic acid dizwitterion | cytosol | 5.1.1.7 | BPCIENNM_00182 | -
DAPDC: diaminopimelate decarboxylase | meso-2,6-diaminopimelic acid dizwitterion + hydron -> CO2 + L-lysinium(1+) | cytosol | 4.1.1.20 | BPCIENNM_01144 | -
LYSAM: lysine 2,3-aminomutase | L-lysinium(1+) <-> (3S)-3,6-diammoniohexanoate | cytosol | 5.4.3.2 | BPCIENNM_04666 | -
LYSDC: lysine decarboxylase | hydron + L-lysinium(1+) -> cadaverine(2+) + CO2 | cytosol | 4.1.1.18 | BPCIENNM_04182 | -
HSK: homoserine kinase | ATP(4-) + L-homoserine -> ADP(3-) + hydron + O-phosphonato-L-homoserine(2-) | cytosol | 2.7.1.39 | BPCIENNM_04362 | -
ASPK: aspartate kinase | L-aspartate(1-) + ATP(4-) <-> 4-phosphonato-L-aspartic acid(2-) + ADP(3-) | cytosol | 2.7.2.4 | BPCIENNM_04363 or BPCIENNM_00321 or BPCIENNM_04857 | -
ASAD: aspartate-semialdehyde dehydrogenase | L-aspartic acid 4-semialdehyde + NADP(3-) + phosphate <-> 4-phosphonato-L-aspartic acid(2-) + hydron + NADPH(4-) | cytosol | 1.2.1.11 | BPCIENNM_00440 | -
DHDPRy: dihydrodipicolinate reductase (NADPH) | (S)-2,3-dihydrodipicolinate(2-) + hydron + NADPH(4-) -> NADP(3-) + (S)-2,3,4,5-tetrahydrodipicolinate(2-) | cytosol | 1.3.1.26 | BPCIENNM_04334 | -
HSDy: homoserine dehydrogenase (NADPH) | L-homoserine + NADP(3-) <-> L-aspartic acid 4-semialdehyde + hydron + NADPH(4-) | cytosol | 1.1.1.3 | BPCIENNM_00321 or BPCIENNM_04363 | -
DHDPS: dihydrodipicolinate synthase | L-aspartic acid 4-semialdehyde + pyruvate -> (S)-2,3-dihydrodipicolinate(2-) + 2 H2O + hydron | cytosol | - | BPCIENNM_01539 | -
ATHRDHr: L-allo-threonine dehydrogenase | L-allothreonine zwitterion + NADP(3-) <-> L-2-amino-3-oxobutanoic acid + hydron + NADPH(4-) | cytosol | 1.1.1.381 | BPCIENNM_02595 | -
AOBUTDs: L-2-amino-3-oxobutanoate decarboxylation (spontaneous) | L-2-amino-3-oxobutanoic acid + hydron -> ammonioacetone + CO2 | cytosol | 1.1.1.381 | none (spontaneous) | -
APPLDHr: aminopropanol dehydrogenase reversible | ammonioacetone + hydron + NADH(2-) <-> (2R)-2-hydroxypropylammonium + NAD(1-) | cytosol | 1.1.1.75, 2.3.1.37 | BPCIENNM_04936 | -
THDPS: tetrahydrodipicolinate succinylase | H2O + succinyl-CoA(5-) + (S)-2,3,4,5-tetrahydrodipicolinate(2-) -> coenzyme A(4-) + L-2-succinylamino-6-oxoheptanedioate(3-) | cytosol | 2.3.1.117 | BPCIENNM_04203 | -
SDPTA: succinyldiaminopimelate transaminase | 2-oxoglutarate(2-) + N-(3-carboxylatopropionyl)-LL-2,6-diaminopimelate(2-) <-> L-glutamate(1-) + L-2-succinylamino-6-oxoheptanedioate(3-) | cytosol | 2.6.1.17 | BPCIENNM_00516 or BPCIENNM_02890 or BPCIENNM_02413 or BPCIENNM_01329 or BPCIENNM_03381 | -
PTHRpp: phospho-L-threonine phosphatase (periplasmic) | H2O + O-phosphonato-L-threonine(2-) -> phosphate + L-threonine zwitterion | periplasm | 3.1.3 | BPCIENNM_04763 or BPCIENNM_03973 | -
THRA2: L-allo-Threonine Aldolase | L-allothreonine zwitterion -> acetaldehyde + glycine | cytosol | - | BPCIENNM_01462 or BPCIENNM_03419 | -
THRA: Threonine aldolase | L-threonine zwitterion -> acetaldehyde + glycine | cytosol | 4.1.2.48, 4.1.2.5 | BPCIENNM_01462 or BPCIENNM_03419 | -